# Mismatch repair - Helicobacter pylori oki422
KEGG pathway hpyf03430
Organism: Helicobacter pylori oki422 (Prokaryotes > Bacteria > Campylobacterota > Helicobacter)
Projected from a reference pathway through KEGG orthologs, so not all of it need apply to this organism.
Class: Genetic Information Processing > Replication and repair

DNA mismatch repair (MMR) is a highly conserved biological pathway that plays a key role in maintaining genomic stability. MMR corrects DNA mismatches generated during DNA replication, thereby preventing mutations from becoming permanent in dividing cells. MMR also suppresses homologous recombination and was recently shown to play a role in DNA damage signaling. Defects in MMR are associated with genome-wide instability, predisposition to certain types of cancer including HNPCC, resistance to certain chemotherapeutic agents, and abnormalities in meiosis and sterility in mammalian systems. The Escherichia coli MMR pathway has been extensively studied and is well characterized. In E. coli, the mismatch-activated MutS-MutL-ATP complex licenses MutH to incise the nearest unmethylated GATC sequence. UvrD and an exonuclease generate a gap. This gap is filled by pol III and DNA ligase. The GATC sites are then methylated by Dam. Several human MMR proteins have been identified based on their homology to E. coli MMR proteins. These include human homologs of MutS and MutL. Although E. coli MutS and MutL proteins are homodimers, human MutS and MutL homologs are heterodimers. The role of hemimethylated dGATC sites as a signal for strand discrimination is not conserved from E. coli to human. Human MMR is presumed to be nick-directed in vivo, and is thought to discriminate daughter and template strands using a strand-specific nick.

## Genes
- HPOKI422_03910: DNA mismatch repair protein MutS [K07456]
- HPOKI422_04780: ATP-dependent DNA helicase [K03657; EC 5.6.2.4]
- HPOKI422_07505: DNA helicase II [K03657; EC 5.6.2.4]
- HPOKI422_01600: exodeoxyribonuclease VII large subunit [K03601; EC 3.1.11.6]
- HPOKI422_07525: exodeoxyribonuclease VII small subunit [K03602; EC 3.1.11.6]
- HPOKI422_02005: single-stranded DNA exonuclease [K07462; EC 3.1.-.-]
- HPOKI422_06640: single-stranded DNA-binding protein [K03111]
- HPOKI422_07410: DNA polymerase III subunit alpha [K02337; EC 2.7.7.7]
- HPOKI422_04530: DNA polymerase III subunit beta [K02338; EC 2.7.7.7]
- HPOKI422_03450: DNA polymerase III subunit gamma/tau [K02343; EC 2.7.7.7]
- HPOKI422_06655: DNA polymerase III subunit delta [K02340; EC 2.7.7.7]
- HPOKI422_06560: DNA polymerase III subunit delta' [K02341; EC 2.7.7.7]
- HPOKI422_07885: DNA polymerase III subunit epsilon [K02342; EC 2.7.7.7]
- HPOKI422_03940: NAD-dependent DNA ligase LigA [K01972; EC 6.5.1.2]
